A KEGG organism pathway
Organism: Lysinibacillus varians (Prokaryotes > Bacteria > Bacilli > Lysinibacillus) (part 2 of 2)
The steps and any description are KEGG's general ones. This genome's genes are matched to them by orthology.

Reaction sequence 15:
Step 9: Protoporphyrinogen IX => Protoporphyrin. Protoporphyrinogen IX + 3 Oxygen <=> Protoporphyrin + 3 Hydrogen peroxide (R03222, EC 1.3.3.4). Catalysed by protoporphyrinogen/coproporphyrinogen III oxidase: T479_19515, T479_21100.
Step 10: Protoporphyrin => Heme. Protoporphyrin + Fe2+ <=> Heme + 2 H+ (R00310, EC 4.98.1.1). Catalysed by protoporphyrin/coproporphyrin ferrochelatase: T479_06895, T479_19520.

Reaction sequence 16 (genes listed for only part of it):
Step 1: Chorismate <=> Isochorismate (R01717, EC 5.4.4.2). Catalysed by menaquinone-specific isochorismate synthase: T479_18070.
Step 2: Isochorismate => 2-Succinyl-5-enolpyruvyl-6-hydroxy-3-cyclohexene-1-carboxylate. Isochorismate + 2-Oxoglutarate <=> 2-Succinyl-5-enolpyruvyl-6-hydroxy-3-cyclohexene-1-carboxylate + CO2 (R08165, EC 2.2.1.9). Catalysed by 2-succinyl-5-enolpyruvyl-6-hydroxy-3-cyclohexene-1-carboxylate synthase: T479_18065.
Step 3: 2-Succinyl-5-enolpyruvyl-6-hydroxy-3-cyclohexene-1-carboxylate => (1R,6R)-6-Hydroxy-2-succinylcyclohexa-2,4-diene-1-carboxylate. 2-Succinyl-5-enolpyruvyl-6-hydroxy-3-cyclohexene-1-carboxylate <=> (1R,6R)-6-Hydroxy-2-succinylcyclohexa-2,4-diene-1-carboxylate + Pyruvate (R08166, EC 4.2.99.20). Catalysed by 2-succinyl-6-hydroxy-2,4-cyclohexadiene-1-carboxylate synthase: T479_18060.
Step 4: (1R,6R)-6-Hydroxy-2-succinylcyclohexa-2,4-diene-1-carboxylate => 2-Succinylbenzoate. 2-Succinylbenzoate + H2O <=> (1R,6R)-6-Hydroxy-2-succinylcyclohexa-2,4-diene-1-carboxylate (R04031, EC 4.2.1.113). Catalysed by o-succinylbenzoate synthase: T479_21760.
Step 5: 2-Succinylbenzoate => 2-Succinylbenzoyl-CoA. ATP + 2-Succinylbenzoate + CoA <=> AMP + Diphosphate + 2-Succinylbenzoyl-CoA (R04030, EC 6.2.1.26). Catalysed by o-succinylbenzoate---CoA ligase: T479_18050.
Step 6: 2-Succinylbenzoyl-CoA => 1,4-Dihydroxy-2-naphthoyl-CoA. 2-Succinylbenzoyl-CoA <=> 1,4-Dihydroxy-2-naphthoyl-CoA + H2O (R07263, EC 4.1.3.36). Catalysed by naphthoate synthase: T479_18055.
Step 7: 1,4-Dihydroxy-2-naphthoyl-CoA => 1,4-Dihydroxy-2-naphthoate. Reaction R07262. No gene is listed for this step.
Step 8: 1,4-Dihydroxy-2-naphthoate + all-trans-Polyprenyl diphosphate => Demethylmenaquinol. all-trans-Polyprenyl diphosphate + 1,4-Dihydroxy-2-naphthoate <=> Demethylmenaquinol + Diphosphate + CO2 (R10757, EC 2.5.1.74). Catalysed by 1,4-dihydroxy-2-naphthoate polyprenyltransferase: T479_18075.
Step 9: Demethylmenaquinol => Menaquinol. Demethylmenaquinol + S-Adenosyl-L-methionine <=> Menaquinol + S-Adenosyl-L-homocysteine (R09736, EC 2.1.1.163). Catalysed by demethylmenaquinone methyltransferase / 2-methoxy-6-polyprenyl-1,4-benzoquinol methylase: T479_07450.

Reaction sequence 17 (genes listed for only part of it):
Step 1: Malonyl-[acyl-carrier protein] => Malonyl-[acp] methyl ester. Reaction R09543. No gene is listed for this step.
Step 2: Malonyl-[acp] methyl ester => 3-Ketoglutaryl-[acp] methyl ester. Malonyl-[acp] methyl ester + Malonyl-[acyl-carrier protein] <=> 3-Ketoglutaryl-[acp] methyl ester + CO2 + Acyl-carrier protein (R10115, EC 2.3.1.179). Catalysed by 3-oxoacyl-[acyl-carrier-protein] synthase II: T479_03515, T479_16650.
Step 3: 3-Ketoglutaryl-[acp] methyl ester => 3-Hydroxyglutaryl-[acp] methyl ester. 3-Ketoglutaryl-[acp] methyl ester + NADPH + H+ <=> 3-Hydroxyglutaryl-[acp] methyl ester + NADP+ (R10116, EC 1.1.1.100). Catalysed by 3-oxoacyl-[acyl-carrier protein] reductase: T479_04175, T479_04885, T479_05405, T479_08025, fabG (T479_08865), T479_10540, T479_20690, T479_22575.
Step 4: 3-Hydroxyglutaryl-[acp] methyl ester => Enoylglutaryl-[acp] methyl ester. 3-Hydroxyglutaryl-[acp] methyl ester <=> Enoylglutaryl-[acp] methyl ester + H2O (R10117, EC 4.2.1.59). Catalysed by 3-hydroxyacyl-[acyl-carrier-protein] dehydratase: T479_02890.
Step 5: Enoylglutaryl-[acp] methyl ester => Glutaryl-[acp] methyl ester. Enoylglutaryl-[acp] methyl ester + NADPH + H+ <=> Glutaryl-[acp] methyl ester + NADP+ (R10118, EC 1.3.1.10). Catalysed by enoyl-[acyl-carrier protein] reductase I: T479_07325.
Step 6: Glutaryl-[acp] methyl ester => 3-Ketopimeloyl-[acp] methyl ester. Glutaryl-[acp] methyl ester + Malonyl-[acyl-carrier protein] <=> 3-Ketopimeloyl-[acp] methyl ester + CO2 + Acyl-carrier protein (R10119, EC 2.3.1.179). Catalysed by 3-oxoacyl-[acyl-carrier-protein] synthase II: T479_03515, T479_16650.
Step 7: 3-Ketopimeloyl-[acp] methyl ester => 3-Hydroxypimeloyl-[acp] methyl ester. 3-Ketopimeloyl-[acp] methyl ester + NADPH + H+ <=> 3-Hydroxypimeloyl-[acp] methyl ester + NADP+ (R10120, EC 1.1.1.100). Catalysed by 3-oxoacyl-[acyl-carrier protein] reductase: T479_04175, T479_04885, T479_05405, T479_08025, fabG, T479_10540, T479_20690, T479_22575.
Step 8: 3-Hydroxypimeloyl-[acp] methyl ester => Enoylpimeloyl-[acp] methyl ester. 3-Hydroxypimeloyl-[acp] methyl ester <=> Enoylpimeloyl-[acp] methyl ester + H2O (R10121, EC 4.2.1.59). Catalysed by 3-hydroxyacyl-[acyl-carrier-protein] dehydratase: T479_02890.
Step 9: Enoylpimeloyl-[acp] methyl ester => Pimeloyl-[acyl-carrier protein] methyl ester. Enoylpimeloyl-[acp] methyl ester + NADPH + H+ <=> Pimeloyl-[acyl-carrier protein] methyl ester + NADP+ (R10122, EC 1.3.1.10). Catalysed by enoyl-[acyl-carrier protein] reductase I: T479_07325.
Step 10: Pimeloyl-[acyl-carrier protein] methyl ester => Pimeloyl-[acyl-carrier protein]. Reaction R09725. No gene is listed for this step.

Reaction sequence 18 (genes listed for only part of it):
Step 1: Uroporphyrinogen III => Precorrin 2. Reaction R03194 (T479_13855, T479_18535), as in step 6 of reaction sequence 4.
Step 2: Precorrin 2 => Precorrin 3A. S-Adenosyl-L-methionine + Precorrin 2 <=> S-Adenosyl-L-homocysteine + Precorrin 3A + H+ (R03948, EC 2.1.1.130). Catalysed by precorrin-2/cobalt-factor-2 C20-methyltransferase: T479_13880.
Step 3: Precorrin 3A => Precorrin 3B. Reaction R05217. No gene is listed for this step.
Step 4: Precorrin 3B => Precorrin 4. S-Adenosyl-L-methionine + Precorrin 3B <=> S-Adenosyl-L-homocysteine + Precorrin 4 (R05180, EC 2.1.1.131). Catalysed by precorrin-3B C17-methyltransferase / cobalt-factor III methyltransferase: T479_11790.
Step 5: Precorrin 4 => Precorrin 5. S-Adenosyl-L-methionine + Precorrin 4 <=> S-Adenosyl-L-homocysteine + Precorrin 5 (R05181, EC 2.1.1.133). Catalysed by precorrin-4/cobalt-precorrin-4 C11-methyltransferase: cbiF.
Step 6: Precorrin 5 => Precorrin 6X. Reaction R05219. No gene is listed for this step.
Step 7: Precorrin 6X => Precorrin 6Y. Precorrin 6Y + NADP+ <=> Precorrin 6X + NADPH + H+ (R05150, EC 1.3.1.54). Catalysed by precorrin-6A/cobalt-precorrin-6A reductase: T479_13900.
Step 8: Precorrin 6Y => Precorrin 8X. 2 S-Adenosyl-L-methionine + Precorrin 6Y <=> 2 S-Adenosyl-L-homocysteine + Precorrin 8X + CO2 (R05149, EC 2.1.1.132). Catalysed by precorrin-6B C5,15-methyltransferase / cobalt-precorrin-6B C5,C15-methyltransferase: T479_13885.
Step 9: Precorrin 8X <=> Hydrogenobyrinate (R05177, EC 5.4.99.61). Catalysed by precorrin-8X/cobalt-precorrin-8 methylmutase: T479_13895.
Step 10: Hydrogenobyrinate => Hydrogenobyrinate a,c diamide. Hydrogenobyrinate + 2 L-Glutamine + 2 ATP + 2 H2O <=> Hydrogenobyrinate a,c diamide + 2 Orthophosphate + 2 L-Glutamate + 2 ADP (R05224, EC 6.3.5.9). Catalysed by cobyrinic acid a,c-diamide synthase: T479_13865.
Step 11: Hydrogenobyrinate a,c diamide => Cob(II)yrinate a,c diamide. Reaction R05227. No gene is listed for this step.

Reaction sequence 19 (genes listed for only part of it):
Step 1: GTP => 2,5-Diamino-6-(5-phospho-D-ribosylamino)pyrimidin-4(3H)-one. Reaction R00425 (T479_06550, T479_07975), as in step 1 of reaction sequence 2.
Step 2: 2,5-Diamino-6-(5-phospho-D-ribosylamino)pyrimidin-4(3H)-one => Dihydroneopterin phosphate. Reaction R11072. No gene is listed for this step.
Step 3: Dihydroneopterin phosphate => 7,8-Dihydroneopterin. Reaction R04621. No gene is listed for this step.
Step 4: 7,8-Dihydroneopterin => 6-(Hydroxymethyl)-7,8-dihydropterin. 7,8-Dihydroneopterin <=> Glycolaldehyde + 6-(Hydroxymethyl)-7,8-dihydropterin (R03504, EC 4.1.2.25). Catalysed by 7,8-dihydroneopterin aldolase/epimerase/oxygenase: T479_00500.
Step 5: 6-(Hydroxymethyl)-7,8-dihydropterin => 6-Hydroxymethyl-7,8-dihydropterin diphosphate. ATP + 6-(Hydroxymethyl)-7,8-dihydropterin <=> AMP + 6-Hydroxymethyl-7,8-dihydropterin diphosphate (R03503, EC 2.7.6.3). Catalysed by 2-amino-4-hydroxy-6-hydroxymethyldihydropteridine diphosphokinase: T479_00505.
Step 6: From the product of step 4: 6-(Hydroxymethyl)-7,8-dihydropterin => Dihydropteroate. 6-(Hydroxymethyl)-7,8-dihydropterin + 4-Aminobenzoate <=> Dihydropteroate + H2O (R03066, EC 2.5.1.15). Catalysed by dihydropteroate synthase: T479_00495.
Step 7: From the product of step 5: 6-Hydroxymethyl-7,8-dihydropterin diphosphate => Dihydropteroate. 6-Hydroxymethyl-7,8-dihydropterin diphosphate + 4-Aminobenzoate <=> Diphosphate + Dihydropteroate (R03067, EC 2.5.1.15). Catalysed by dihydropteroate synthase: T479_00495.
Step 8: Dihydropteroate => Dihydrofolate. ATP + Dihydropteroate + L-Glutamate <=> ADP + Orthophosphate + Dihydrofolate (R02237, EC 6.3.2.12, 6.3.2.17). Catalysed by dihydrofolate synthase / folylpolyglutamate synthase: T479_16470, T479_16475.
Step 9: Dihydrofolate <=> Tetrahydrofolate. Tetrahydrofolate + NAD+ <=> Dihydrofolate + NADH + H+ (R00936, EC 1.5.1.3). Catalysed by dihydrofolate reductase: T479_11760. Alternatively: Tetrahydrofolate + NADP+ <=> Dihydrofolate + NADPH + H+ (R00939, EC 1.5.1.3). Catalysed by dihydrofolate reductase: T479_11760.

Reaction sequence 20 (genes listed for only part of it):
Step 1: Sulfur-carrier protein => Adenylyl-[sulfur-carrier protein]. Reaction R07459. No gene is listed for this step.
Step 2: Adenylyl-[sulfur-carrier protein] => Thiocarboxy-[sulfur-carrier protein]. [Enzyme]-S-sulfanylcysteine + Adenylyl-[sulfur-carrier protein] + Reduced acceptor <=> AMP + Thiocarboxy-[sulfur-carrier protein] + [Enzyme]-cysteine + Acceptor (R07461, EC 2.8.1.4). Catalysed by tRNA uracil 4-sulfurtransferase: T479_17645.
Step 3: New starting compound: Glycine => Iminoglycine. Glycine + Oxygen <=> Iminoglycine + Hydrogen peroxide (R07463, EC 1.4.3.19). Catalysed by glycine oxidase: T479_11135.
Step 4: 1-Deoxy-D-xylulose 5-phosphate + Iminoglycine + Thiocarboxy-[sulfur-carrier protein] => 2-[(2R,5Z)-2-Carboxy-4-methylthiazol-5(2H)-ylidene]ethyl phosphate. 1-Deoxy-D-xylulose 5-phosphate + Iminoglycine + Thiocarboxy-[sulfur-carrier protein] <=> 2-[(2R,5Z)-2-Carboxy-4-methylthiazol-5(2H)-ylidene]ethyl phosphate + Sulfur-carrier protein + 2 H2O (R10247, EC 2.8.1.10). Catalysed by thiazole synthase: T479_11195.
Step 5: 2-[(2R,5Z)-2-Carboxy-4-methylthiazol-5(2H)-ylidene]ethyl phosphate <=> 2-(2-Carboxy-4-methylthiazol-5-yl)ethyl phosphate (R09977, EC 5.3.99.10). Catalysed by thiazole tautomerase (transcriptional regulator TenI): T479_11215.
Step 6: New starting compound: Aminoimidazole ribotide => 4-Amino-2-methyl-5-(phosphooxymethyl)pyrimidine. Aminoimidazole ribotide + S-Adenosyl-L-methionine <=> 4-Amino-2-methyl-5-(phosphooxymethyl)pyrimidine + 5'-Deoxyadenosine + L-Methionine + Formate + CO (R03472, EC 4.1.99.17). Catalysed by phosphomethylpyrimidine synthase: T479_00895.
Step 7: 4-Amino-2-methyl-5-(phosphooxymethyl)pyrimidine => 4-Amino-5-hydroxymethyl-2-methylpyrimidine diphosphate. ATP + 4-Amino-2-methyl-5-(phosphooxymethyl)pyrimidine <=> ADP + 4-Amino-5-hydroxymethyl-2-methylpyrimidine diphosphate (R04509, EC 2.7.4.7). Catalysed by hydroxymethylpyrimidine/phosphomethylpyrimidine kinase: T479_13385, T479_17630.
Step 8: 4-Amino-5-hydroxymethyl-2-methylpyrimidine diphosphate + 2-(2-Carboxy-4-methylthiazol-5-yl)ethyl phosphate => Thiamin monophosphate. 4-Amino-5-hydroxymethyl-2-methylpyrimidine diphosphate + 2-(2-Carboxy-4-methylthiazol-5-yl)ethyl phosphate <=> Thiamin monophosphate + Diphosphate + CO2 (R10712, EC 2.5.1.3). Catalysed by thiamine-phosphate pyrophosphorylase: thiE (T479_17635).
Step 9: Thiamin monophosphate => Thiamin diphosphate. Reaction R00617. No gene is listed for this step.

Reaction sequence 21:
Step 1: L-Glutamine => Carbamoyl phosphate. 2 ATP + L-Glutamine + HCO3- + H2O <=> 2 ADP + Orthophosphate + L-Glutamate + Carbamoyl phosphate (R00575, EC 6.3.5.5). Catalysed by carbamoyl-phosphate synthase large subunit: T479_04625; carbamoyl-phosphate synthase small subunit: T479_04620.
Step 2: Carbamoyl phosphate => N-Carbamoyl-L-aspartate. Carbamoyl phosphate + L-Aspartate <=> Orthophosphate + N-Carbamoyl-L-aspartate (R01397, EC 2.1.3.2). Catalysed by aspartate carbamoyltransferase catalytic subunit: T479_04610.
Step 3: N-Carbamoyl-L-aspartate => (S)-Dihydroorotate. (S)-Dihydroorotate + H2O <=> N-Carbamoyl-L-aspartate (R01993, EC 3.5.2.3). Catalysed by dihydroorotase: T479_04615.
Step 4: (S)-Dihydroorotate => Orotate. (S)-Dihydroorotate + NAD+ <=> Orotate + H+ + NADH (R01869, EC 1.3.1.14). Catalysed by dihydroorotate dehydrogenase electron transfer subunit: T479_04630; dihydroorotate dehydrogenase (NAD+) catalytic subunit: T479_04635.
Step 5: Orotate + 5-Phospho-alpha-D-ribose 1-diphosphate => Orotidine 5'-phosphate. Orotidine 5'-phosphate + Diphosphate <=> Orotate + 5-Phospho-alpha-D-ribose 1-diphosphate (R01870, EC 2.4.2.10). Catalysed by orotate phosphoribosyltransferase: T479_04645.
Step 6: Orotidine 5'-phosphate => UMP. Orotidine 5'-phosphate <=> UMP + CO2 (R00965, EC 4.1.1.23). Catalysed by orotidine-5'-phosphate decarboxylase: T479_04640.

Further reactions:
- 2-Methoxy-6-all-trans-polyprenyl-1,4-benzoquinol => 5-Methoxy-2-methyl-3-(all-trans-polyprenyl)benzene-1,4-diol. S-Adenosyl-L-methionine + 2-Methoxy-6-all-trans-polyprenyl-1,4-benzoquinol <=> S-Adenosyl-L-homocysteine + 5-Methoxy-2-methyl-3-(all-trans-polyprenyl)benzene-1,4-diol (R09737, EC 2.1.1.201). Catalysed by demethylmenaquinone methyltransferase / 2-methoxy-6-polyprenyl-1,4-benzoquinol methylase: T479_07450.
- 2-Oxo-3-hydroxy-4-phosphobutanoate <=> O-Phospho-4-hydroxy-L-threonine. O-Phospho-4-hydroxy-L-threonine + 2-Oxoglutarate <=> 2-Oxo-3-hydroxy-4-phosphobutanoate + L-Glutamate (R05085, EC 2.6.1.52). Catalysed by phosphoserine aminotransferase: T479_14920.
- Thiamine => Thiamin diphosphate. ATP + Thiamine <=> AMP + Thiamin diphosphate (R00619, EC 2.7.6.2). Catalysed by thiamine pyrophosphokinase: T479_04810.
- Pimelate => Pimeloyl-CoA. ATP + Pimelate + CoA <=> AMP + Diphosphate + Pimeloyl-CoA (R03209, EC 6.2.1.14). Catalysed by 6-carboxyhexanoate--CoA ligase: T479_02545.
- 3-Aminopropanal => beta-Alanine. 3-Aminopropanal + NAD+ + H2O <=> beta-Alanine + NADH + H+ (R00904, EC 1.2.1.3). Catalysed by aldehyde dehydrogenase (NAD+): T479_03780, T479_08870, T479_10935.
- 8-Amino-7-(carboxyamino)nonanoate => Dethiobiotin. 8-Amino-7-(carboxyamino)nonanoate + ATP <=> Dethiobiotin + ADP + Orthophosphate (R12934, EC 6.3.3.3). Catalysed by dethiobiotin synthetase: T479_14015.
- [Lipoyl-carrier protein E2]-N6-octanoyl-L-lysine => Enzyme N6-(dihydrolipoyl)lysine. [Lipoyl-carrier protein E2]-N6-octanoyl-L-lysine + [Fe-S] cluster scaffold protein carrying a [4Fe-4S]2+ cluster + 2 S-Adenosyl-L-methionine + 2 Reduced [2Fe-2S] ferredoxin + 8 H+ <=> Enzyme N6-(dihydrolipoyl)lysine + [Fe-S] cluster scaffold protein + 2 Hydrogen sulfide + 4 Fe2+ + 2 L-Methionine + 2 5'-Deoxyadenosine + 2 Oxidized [2Fe-2S] ferredoxin (R12423, EC 2.8.1.8). Catalysed by lipoyl synthase: T479_18685.
- D-Ribose 5-phosphate + D-Glyceraldehyde 3-phosphate + L-Glutamine => Pyridoxal phosphate. D-Ribose 5-phosphate + D-Glyceraldehyde 3-phosphate + L-Glutamine <=> Pyridoxal phosphate + L-Glutamate + 3 H2O + Orthophosphate (R10089, EC 4.3.3.6). Catalysed by pyridoxal 5'-phosphate synthase pdxS subunit: T479_00095; pyridoxal 5'-phosphate synthase pdxT subunit: T479_00100.
- Chorismate => 4-Amino-4-deoxychorismate. Chorismate + L-Glutamine <=> 4-Amino-4-deoxychorismate + L-Glutamate (R01716, EC 2.6.1.85). Catalysed by para-aminobenzoate synthetase: T479_11115.
- 4-Amino-4-deoxychorismate => 4-Aminobenzoate. 4-Amino-4-deoxychorismate <=> 4-Aminobenzoate + Pyruvate (R05553, EC 4.1.3.38). Catalysed by 4-amino-4-deoxychorismate lyase: T479_00490.
- Phylloquinone => Phylloquinol. Phylloquinone + NADH + H+ <=> Phylloquinol + NAD+ (R03816, EC 1.6.5.2). Catalysed by NAD(P)H dehydrogenase (quinone): T479_08085.
- Heme => Heme O. Heme + H2O + trans,trans-Farnesyl diphosphate <=> Heme O + Diphosphate (R07411, EC 2.5.1.141). Catalysed by heme o synthase: T479_04300, T479_14865.
- Heme O => Heme A. Heme O + H2O + 2 Acceptor <=> Heme A + 2 Reduced acceptor (R07412, EC 1.17.99.9). Catalysed by heme a synthase: T479_04295.
- GTP => 7,8-Dihydroneopterin 3'-triphosphate. GTP + H2O <=> 7,8-Dihydroneopterin 3'-triphosphate + Formate (R00424, EC 3.5.4.16). Catalysed by GTP cyclohydrolase IA: T479_07435.
- 4-Methyl-5-(2-phosphooxyethyl)thiazole + 4-Amino-5-hydroxymethyl-2-methylpyrimidine diphosphate => Thiamin monophosphate. 4-Amino-5-hydroxymethyl-2-methylpyrimidine diphosphate + 4-Methyl-5-(2-phosphooxyethyl)thiazole <=> Diphosphate + Thiamin monophosphate (R03223, EC 2.5.1.3). Catalysed by thiamine-phosphate pyrophosphorylase: thiE.
- Menaquinone => Menaquinol. Menaquinone + H+ + NADH <=> Menaquinol + NAD+ (R02964, EC 1.6.5.2). Catalysed by NAD(P)H dehydrogenase (quinone): T479_08085.
- NAD+ => NADP+. ATP + NAD+ <=> ADP + NADP+ (R00104, EC 2.7.1.23). Catalysed by NAD+ kinase: ppnK (T479_03585).
- Dihydrofolate <=> Folate. Dihydrofolate + NAD+ <=> Folate + NADH + H+ (R02235, EC 1.5.1.3). Catalysed by dihydrofolate reductase: T479_11760.
- Folate => Tetrahydrofolate. Tetrahydrofolate + 2 NAD+ <=> Folate + 2 NADH + 2 H+ (R00937, EC 1.5.1.3). Catalysed by dihydrofolate reductase: T479_11760.
- Tetrahydrofolate <=> THF-L-glutamate. ATP + Tetrahydrofolate + L-Glutamate <=> ADP + Orthophosphate + THF-L-glutamate (R00942, EC 6.3.2.17). Catalysed by dihydrofolate synthase / folylpolyglutamate synthase: T479_16470, T479_16475.
- Folate => Tetrahydrofolate. Tetrahydrofolate + 2 NADP+ <=> Folate + 2 NADPH + 2 H+ (R00940, EC 1.5.1.3). Catalysed by dihydrofolate reductase: T479_11760.
- Dihydrofolate <=> Folate. Dihydrofolate + NADP+ <=> Folate + NADPH + H+ (R02236, EC 1.5.1.3). Catalysed by dihydrofolate reductase: T479_11760.
- 4-Amino-5-hydroxymethyl-2-methylpyrimidine => 4-Amino-2-methyl-5-(phosphooxymethyl)pyrimidine. ATP + 4-Amino-5-hydroxymethyl-2-methylpyrimidine <=> ADP + 4-Amino-2-methyl-5-(phosphooxymethyl)pyrimidine (R03471, EC 2.7.1.49). Catalysed by hydroxymethylpyrimidine/phosphomethylpyrimidine kinase: T479_13385, T479_17630.
- 5-(2-Hydroxyethyl)-4-methylthiazole => 4-Methyl-5-(2-phosphooxyethyl)thiazole. ATP + 5-(2-Hydroxyethyl)-4-methylthiazole <=> ADP + 4-Methyl-5-(2-phosphooxyethyl)thiazole (R04448, EC 2.7.1.50). Catalysed by hydroxyethylthiazole kinase: T479_17625.
- Enzyme N6-(dihydrolipoyl)lysine <=> Enzyme N6-(lipoyl)lysine. Enzyme N6-(dihydrolipoyl)lysine + NAD+ <=> Enzyme N6-(lipoyl)lysine + NADH + H+ (R07618, EC 1.8.1.4). Catalysed by dihydrolipoyl dehydrogenase: T479_03765, T479_04170, T479_14160.
- Pyridoxal <=> Pyridoxal phosphate. ATP + Pyridoxal <=> ADP + Pyridoxal phosphate (R00174, EC 2.7.1.35). Catalysed by pyridoxine kinase: T479_02415.
- L-Methionine => S-Adenosyl-L-methionine. Orthophosphate + Diphosphate + S-Adenosyl-L-methionine <=> ATP + L-Methionine + H2O (R00177, EC 2.5.1.6). Catalysed by S-adenosylmethionine synthetase: T479_17990.
- Nicotinate => Nicotinate D-ribonucleotide. Nicotinate D-ribonucleotide + Diphosphate + ADP + Orthophosphate <=> Nicotinate + 5-Phospho-alpha-D-ribose 1-diphosphate + ATP + H2O + H+ (R01724, EC 6.3.4.21). Catalysed by nicotinate phosphoribosyltransferase: T479_21030.
- Cob(I)alamin => Cobamide coenzyme. ATP + Cob(I)alamin <=> Triphosphate + Cobamide coenzyme (R01492, EC 2.5.1.17). Catalysed by cob(I)alamin adenosyltransferase: T479_02630, T479_21910; cob(I)alamin adenosyltransferase: T479_13845.
- Pyridoxine <=> Pyridoxine phosphate. ATP + Pyridoxine <=> ADP + Pyridoxine phosphate (R01909, EC 2.7.1.35). Catalysed by pyridoxine kinase: T479_02415.
- L-Cysteine => [Enzyme]-S-sulfanylcysteine. [Enzyme]-cysteine + L-Cysteine <=> [Enzyme]-S-sulfanylcysteine + L-Alanine (R07460, EC 2.8.1.7). Catalysed by cysteine desulfurase: T479_15765, T479_17650, T479_18210.
- Octanoic acid => [Lipoyl-carrier protein E2]-N6-octanoyl-L-lysine. ATP + Octanoic acid + Lipoyl-carrier protein E2 <=> [Lipoyl-carrier protein E2]-N6-octanoyl-L-lysine + AMP + Diphosphate (R12429, EC 6.3.1.20). Catalysed by lipoate---protein ligase: T479_19465.
- 7,8-Dihydrobiopterin => Tetrahydrobiopterin. Tetrahydrobiopterin + NADP+ <=> 7,8-Dihydrobiopterin + NADPH + H+ (R11765, EC 1.5.1.3). Catalysed by dihydrofolate reductase: T479_11760.
- THF-polyglutamate <=> THF-polyglutamate. ATP + THF-polyglutamate(n) + L-Glutamate <=> ADP + Orthophosphate + THF-polyglutamate(n+1) (R04241, EC 6.3.2.17). Catalysed by dihydrofolate synthase / folylpolyglutamate synthase: T479_16470, T479_16475.

The pathway described above: Biosynthesis of cofactors - Lysinibacillus varians
KEGG pathway lgy01240

Modules complete in this genome:
- Riboflavin biosynthesis, plants and bacteria, GTP => riboflavin/FMN/FAD (M00125)
- Adenine ribonucleotide biosynthesis, IMP => ADP,ATP (M00049)
- Pyrimidine ribonucleotide biosynthesis, UMP => UDP/UTP,CDP/CTP (M00052)
- C1-unit interconversion, prokaryotes (M00140)
- NAD biosynthesis, aspartate => quinolinate => NAD (M00115)
- Pantothenate biosynthesis, valine/L-aspartate => pantothenate (M00119)
- Coenzyme A biosynthesis, pantothenate => CoA (M00120)
- Cobalamin biosynthesis, cobyrinate a,c-diamide => cobalamin (M00122)
- Biotin biosynthesis, pimeloyl-ACP/CoA => biotin (M00123)
- Biotin biosynthesis, BioW pathway, pimelate => pimeloyl-CoA => biotin (M00577)
- Siroheme biosynthesis, glutamyl-tRNA => siroheme (M00846)
- Lipoic acid biosynthesis, animals and bacteria, octanoyl-ACP => dihydrolipoyl-H => dihydrolipoyl-E2 (M00883)
- Molybdenum cofactor biosynthesis, GTP => molybdenum cofactor (M00880)
- Heme biosynthesis, bacteria, glutamyl-tRNA => coproporphyrin III => heme (M00926)
- Pyridoxal phosphate biosynthesis, R5P + glyceraldehyde-3P + glutamine => pyridoxal-P (M00916)
